Path2Models BMID000000141320: N-Glycan biosynthesis
Organism: Syntrophobotulus glycolicus (strain DSM 8271 / FlGlyR)
1 reaction and 2 genes.
The model assigns no subsystems; reactions are grouped by the KEGG pathway of their KEGG reaction, so a group may be only a fragment of its pathway. Arrows are two-way because the pipeline did not curate directions.

reaction | equation | compartment | EC | gene rule | PMID
GDPmannose:dolichyl-phosphate O-beta-D-mannosyltransferase | H(+) + GDP-alpha-D-mannose + Dolichyl phosphate <=> Dolichyl phosphate D-mannose + GDP(2-) | intracellular | 2.4.1.83 | Sgly_1646 or Sgly_2482 | -